Symbiobacterium_thermophilum_IAM_14863_SEED_model (yw595/SEED): Mevalonate Branch of Isoprenoid Biosynthesis
Organism: Symbiobacterium thermophilum IAM 14863
10 reactions and 8 genes.

1. 1-Deoxy-D-xylulose-5-phosphate pyruvate-lyase (carboxylating) (rxn03909), EC 2.2.1.7
   Pyruvate + H+ + Glyceraldehyde3-phosphate => CO2 + 1-deoxy-D-xylulose5-phosphate  (cytosol)
   Genes: peg.1777

2. 1-Deoxy-D-xylulose-5-phosphate isomeroreductase (rxn03958), EC 1.1.1.267
   NADP + 2-C-methyl-D-erythritol4-phosphate <=> NADPH + H+ + 1-deoxy-D-xylulose5-phosphate  (cytosol)
   Genes: peg.1440

3. isopentenyl-diphosphate:NAD(P)+ oxidoreductase (rxn04113), EC 1.17.1.2
   NADPH + H+ + 1-Hydroxy-2-methyl-2-butenyl 4-diphosphate => H2O + NADP + Isopentenyldiphosphate  (cytosol)
   Genes: peg.874

4. Isopentenyl-diphosphate delta3-delta2-isomerase (rxn00830), EC 5.3.3.2
   Isopentenyldiphosphate <=> DMAPP  (cytosol)
   Genes: peg.1612

5. di-trans,poly-cis-Decaprenyl-diphosphate:isopentenyl-diphosphate (rxn04308), EC 2.5.1.31
   7 Isopentenyldiphosphate + trans,trans,cis-Geranylgeranyl diphosphate => 7 PPi + Bactoprenyl diphosphate  (cytosol)
   Genes: peg.1437

6. Farnesyl diphosphate:Isopentenyl diphosphate farnesyl transferase (rxn03843), EC 2.5.1.-
   Isopentenyldiphosphate + Farnesyldiphosphate => PPi + trans,trans,cis-Geranylgeranyl diphosphate  (cytosol)
   Genes: peg.1437

7. dimethyallyl diphosphate:NADP+ oxidoreductase (rxn04996), EC 1.17.1.2
   NADPH + H+ + 1-Hydroxy-2-methyl-2-butenyl 4-diphosphate => H2O + NADP + DMAPP  (cytosol)
   Genes: peg.874

8. CTP: 2-C-Methyl-D-erythritol 4-phosphate cytidylyltransferase (rxn03907), EC 2.7.7.60
   CTP + 2-C-methyl-D-erythritol4-phosphate <=> PPi + 4--cytidine5-diphospho-2-C-methyl-D-erythritol  (cytosol)
   Genes: peg.2994

9. ATP: 4-(Cytidine 5'-diphospho)-2-C-methyl-D-erythritol (rxn03908), EC 2.7.1.148
   ATP + 4--cytidine5-diphospho-2-C-methyl-D-erythritol <=> ADP + 2-phospho-4--cytidine5-diphospho-2-C-methyl-D-erythritol  (cytosol)
   Genes: peg.3116

10. 2-Phospho-4-(cytidine 5'-diphospho)-2-C-methyl-D-erythritol (rxn03910), EC 4.6.1.12
   2-phospho-4--cytidine5-diphospho-2-C-methyl-D-erythritol <=> CMP + 2-C-methyl-D-erythritol2-4-cyclodiphosphate  (cytosol)
   Genes: peg.2993

Genes: peg.2993, peg.3116, peg.1612, peg.1437, peg.1777, peg.874, peg.1440, peg.2994